bigg_universe (cdanielmachado/carveme): Membrane Lipid Metabolism
Organism: an organism or community that the file does not name
76 reactions.
The model file names no subsystems; reactions are grouped by the subsystem or pathway that their identifiers have in BiGG, VMH, KEGG or MetaCyc, so a group may be only a fragment of its pathway.

1. Acyl-CoA dehydrogenase (octadecanoyl-CoA)
   Flavin adenine dinucleotide oxidized + Stearoyl-CoA (n-C18:0CoA) <-> Flavin adenine dinucleotide reduced + Trans-Octadec-2-enoyl-CoA  (cytosol)

2. 3-cis-2-trans-enoyl-CoA isomerase, EC 5.3.3.8
   Octadecenoyl-CoA (n-C18:1CoA) <-> Trans-Octadec-2-enoyl-CoA  (cytosol)

3. 3-hydroxyacyl-CoA dehydratase (3-hydroxyoctadecanoyl-CoA), EC 4.2.1.134, 4.2.1.17
   (S)-3-Hydroxyoctadecanoyl-CoA <-> H2O + Trans-Octadec-2-enoyl-CoA  (cytosol)

4. 3-cis-2-trans-enoyl-CoA isomerase, EC 5.3.3.8
   Tetradecenoyl-CoA (n-C14:1CoA) <-> Trans-Tetradec-2-enoyl-CoA  (cytosol)

5. Acyl-CoA dehydrogenase (tetradecanoyl-CoA), EC 1.3.3.6, 1.3.8.7, 1.3.8.8, 1.3.8.9, 1.3.99.-, 1.3.99.3
   Flavin adenine dinucleotide oxidized + Tetradecanoyl-CoA (n-C14:0CoA) <-> Flavin adenine dinucleotide reduced + Trans-Tetradec-2-enoyl-CoA  (cytosol)

6. 3-hydroxyacyl-CoA dehydratase (3-hydroxytetradecanoyl-CoA), EC 4.2.1.17, 4.2.1.74
   (S)-3-Hydroxytetradecanoyl-CoA <-> H2O + Trans-Tetradec-2-enoyl-CoA  (cytosol)

7. 3-cis-2-trans-enoyl-CoA isomerase, EC 5.3.3.8
   Hexadecenoyl-CoA (n-C16:1CoA) <-> Trans-Hexadec-2-enoyl-CoA  (cytosol)

8. Acyl-CoA dehydrogenase (hexadecanoyl-CoA), EC 1.3.3.6, 1.3.8.7, 1.3.8.8, 1.3.8.9, 1.3.99.-, 1.3.99.3
   Flavin adenine dinucleotide oxidized + Palmitoyl-CoA (n-C16:0CoA) <-> Flavin adenine dinucleotide reduced + Trans-Hexadec-2-enoyl-CoA  (cytosol)

9. 3-hydroxyacyl-CoA dehydratase (3-hydroxyhexadecanoyl-CoA), EC 4.2.1.17, 4.2.1.74
   (S)-3-Hydroxyhexadecanoyl-CoA <-> H2O + Trans-Hexadec-2-enoyl-CoA  (cytosol)

10. 3-ketoacyl-CoA thiolase
   3-Oxododecanoyl-CoA + Coenzyme A <-> Acetyl-CoA + Decanoyl-CoA (n-C10:0CoA)  (cytosol)

11. 3-ketoacyl-CoA thiolase
   3-Oxohexanoyl-CoA + Coenzyme A <-> Acetyl-CoA + Butanoyl-CoA  (cytosol)

12. 3-ketoacyl-CoA thiolase
   3-Oxohexadecanoyl-CoA + Coenzyme A <-> Acetyl-CoA + Tetradecanoyl-CoA (n-C14:0CoA)  (cytosol)

13. 3-ketoacyl-CoA thiolase
   3-Oxodecanoyl-CoA + Coenzyme A <-> Acetyl-CoA + Octanoyl-CoA (n-C8:0CoA)  (cytosol)

14. Acetyl-CoA C-acetyltransferase, EC 2.3.1.9
   2 Acetyl-CoA <-> Acetoacetyl-CoA + Coenzyme A  (cytosol)

15. 3-hydroxyacyl-CoA dehydrogenase (acetoacetyl-CoA), EC 1.1.1.35
   Acetoacetyl-CoA + H+ + Nicotinamide adenine dinucleotide - reduced <-> (S)-3-Hydroxybutanoyl-CoA + Nicotinamide adenine dinucleotide  (cytosol)

16. 3-hydroxyacyl-CoA dehydratase (3-hydroxybutanoyl-CoA), EC 4.2.1.150, 4.2.1.17, 4.2.1.55
   (S)-3-Hydroxybutanoyl-CoA <-> Crotonoyl-CoA + H2O  (cytosol)

17. Acyl-CoA dehydrogenase (butanoyl-CoA), EC 1.3.3.6, 1.3.8.1, 1.3.8.7, 1.3.99.-, 1.3.99.3
   Butanoyl-CoA + Flavin adenine dinucleotide oxidized <-> Crotonoyl-CoA + Flavin adenine dinucleotide reduced  (cytosol)

18. Acyl-CoA dehydrogenase (butanoyl-CoA)
   Crotonoyl-CoA + Flavin adenine dinucleotide reduced <-> Butanoyl-CoA + Flavin adenine dinucleotide oxidized  (cytosol)

19. Acetyl-CoA C-acyltransferase (butanoyl-CoA) (r), EC 2.3.1.16, 2.3.1.9
   Acetyl-CoA + Butanoyl-CoA <-> 3-Oxohexanoyl-CoA + Coenzyme A  (cytosol)

20. 3-hydroxyacyl-CoA dehydrogenase (3-oxohexanoyl-CoA), EC 1.1.1.211, 1.1.1.35
   3-Oxohexanoyl-CoA + H+ + Nicotinamide adenine dinucleotide - reduced <-> (S)-3-Hydroxyhexanoyl-CoA + Nicotinamide adenine dinucleotide  (cytosol)

21. 3-hydroxyacyl-CoA dehydratase (3-hydroxyhexanoyl-CoA), EC 4.2.1.17, 4.2.1.74
   (S)-3-Hydroxyhexanoyl-CoA <-> H2O + Trans-Hex-2-enoyl-CoA  (cytosol)

22. Acyl-CoA dehydrogenase (hexanoyl-CoA), EC 1.3.99.3
   Flavin adenine dinucleotide oxidized + Hexanoyl-CoA (n-C6:0CoA) <-> Flavin adenine dinucleotide reduced + Trans-Hex-2-enoyl-CoA  (cytosol)

23. 3-hydroxyacyl-CoA dehydrogenase (3-oxohexanoyl-CoA), EC 1.1.1.211, 1.1.1.35
   (S)-3-Hydroxyhexanoyl-CoA + Nicotinamide adenine dinucleotide <-> 3-Oxohexanoyl-CoA + H+ + Nicotinamide adenine dinucleotide - reduced  (cytosol)

24. 3-hydroxyacyl-CoA dehydrogenase (acetoacetyl-CoA), EC 1.1.1.35
   (S)-3-Hydroxybutanoyl-CoA + Nicotinamide adenine dinucleotide <-> Acetoacetyl-CoA + H+ + Nicotinamide adenine dinucleotide - reduced  (cytosol)

25. 3-ketoacyl-CoA thiolase, EC 2.3.1.9
   Acetoacetyl-CoA + Coenzyme A <-> 2 Acetyl-CoA  (cytosol)

26. Acetyl-CoA C-acyltransferase (hexanoyl-CoA) (r), EC 2.3.1.9
   Acetyl-CoA + Hexanoyl-CoA (n-C6:0CoA) <-> 3-Oxooctanoyl-CoA + Coenzyme A  (cytosol)

27. 3-ketoacyl-CoA thiolase
   3-Oxooctanoyl-CoA + Coenzyme A <-> Acetyl-CoA + Hexanoyl-CoA (n-C6:0CoA)  (cytosol)

28. Acetyl-CoA C-acyltransferase (octanoyl-CoA) (r), EC 2.3.1.16, 2.3.1.9
   Acetyl-CoA + Octanoyl-CoA (n-C8:0CoA) <-> 3-Oxodecanoyl-CoA + Coenzyme A  (cytosol)

29. 3-hydroxyacyl-CoA dehydrogenase (3-oxodecanoyl-CoA), EC 1.1.1.211, 1.1.1.35
   3-Oxodecanoyl-CoA + H+ + Nicotinamide adenine dinucleotide - reduced <-> (S)-3-Hydroxydecanoyl-CoA + Nicotinamide adenine dinucleotide  (cytosol)

30. 3-hydroxyacyl-CoA dehydratase (3-hydroxydecanoyl-CoA), EC 4.2.1.17, 4.2.1.74
   (S)-3-Hydroxydecanoyl-CoA <-> Trans-Dec-2-enoyl-CoA + H2O  (cytosol)

31. Acyl-CoA dehydrogenase (decanoyl-CoA), EC 1.3.99.3
   Decanoyl-CoA (n-C10:0CoA) + Flavin adenine dinucleotide oxidized <-> Trans-Dec-2-enoyl-CoA + Flavin adenine dinucleotide reduced  (cytosol)

32. 3-hydroxyacyl-CoA dehydrogenase (3-oxodecanoyl-CoA), EC 1.1.1.211, 1.1.1.35
   (S)-3-Hydroxydecanoyl-CoA + Nicotinamide adenine dinucleotide <-> 3-Oxodecanoyl-CoA + H+ + Nicotinamide adenine dinucleotide - reduced  (cytosol)

33. Acetyl-CoA C-acyltransferase (decanoyl-CoA) (r), EC 2.3.1.9
   Acetyl-CoA + Decanoyl-CoA (n-C10:0CoA) <-> 3-Oxododecanoyl-CoA + Coenzyme A  (cytosol)

34. 3-hydroxyacyl-CoA dehydrogenase (3-oxododecanoyl-CoA), EC 1.1.1.211, 1.1.1.35
   3-Oxododecanoyl-CoA + H+ + Nicotinamide adenine dinucleotide - reduced <-> (S)-3-Hydroxydodecanoyl-CoA + Nicotinamide adenine dinucleotide  (cytosol)

35. 3-hydroxyacyl-CoA dehydratase (3-hydroxydodecanoyl-CoA), EC 4.2.1.17, 4.2.1.74
   (S)-3-Hydroxydodecanoyl-CoA <-> Trans-Dodec-2-enoyl-CoA + H2O  (cytosol)

36. Acyl-CoA dehydrogenase (dodecanoyl-CoA), EC 1.3.3.6, 1.3.8.7, 1.3.8.8, 1.3.99.-, 1.3.99.3
   Dodecanoyl-CoA (n-C12:0CoA) + Flavin adenine dinucleotide oxidized <-> Trans-Dodec-2-enoyl-CoA + Flavin adenine dinucleotide reduced  (cytosol)

37. 3-hydroxyacyl-CoA dehydrogenase (3-oxododecanoyl-CoA), EC 1.1.1.211, 1.1.1.35
   (S)-3-Hydroxydodecanoyl-CoA + Nicotinamide adenine dinucleotide <-> 3-Oxododecanoyl-CoA + H+ + Nicotinamide adenine dinucleotide - reduced  (cytosol)

38. Acetyl-CoA C-acyltransferase (dodecanoyl-CoA) (r), EC 2.3.1.16, 2.3.1.9
   Acetyl-CoA + Dodecanoyl-CoA (n-C12:0CoA) <-> 3-Oxotetradecanoyl-CoA + Coenzyme A  (cytosol)

39. 3-ketoacyl-CoA thiolase
   3-Oxotetradecanoyl-CoA + Coenzyme A <-> Acetyl-CoA + Dodecanoyl-CoA (n-C12:0CoA)  (cytosol)

40. Acetyl-CoA C-acyltransferase (tetradecanoyl-CoA) (r), EC 2.3.1.155, 2.3.1.16, 2.3.1.9
   Acetyl-CoA + Tetradecanoyl-CoA (n-C14:0CoA) <-> 3-Oxohexadecanoyl-CoA + Coenzyme A  (cytosol)

41. 3-hydroxyacyl-CoA dehydrogenase (3-oxohexadecanoyl-CoA), EC 1.1.1.211, 1.1.1.35
   3-Oxohexadecanoyl-CoA + H+ + Nicotinamide adenine dinucleotide - reduced <-> (S)-3-Hydroxyhexadecanoyl-CoA + Nicotinamide adenine dinucleotide  (cytosol)

42. 3-hydroxyacyl-CoA dehydrogenase (3-oxohexadecanoyl-CoA), EC 1.1.1.211, 1.1.1.35
   (S)-3-Hydroxyhexadecanoyl-CoA + Nicotinamide adenine dinucleotide <-> 3-Oxohexadecanoyl-CoA + H+ + Nicotinamide adenine dinucleotide - reduced  (cytosol)

43. Acetyl-CoA acyltransferase (hexadecanoyl-CoA), (r)
   3-Oxooctadecanoyl-CoA + Coenzyme A <-> Acetyl-CoA + Palmitoyl-CoA (n-C16:0CoA)  (cytosol)

44. Acetyl-CoA carboxylase, EC 6.4.1.2
   Acetyl-CoA + ATP + Bicarbonate <-> ADP + H+ + Malonyl CoA + Phosphate  (cytosol)

45. Malonyl-CoA-ACP transacylase, EC 2.3.1.-, 2.3.1.0, 2.3.1.39, 2.3.1.85, 2.3.1.86
   Acyl carrier protein + Malonyl CoA <-> Coenzyme A + Malonyl-[acyl-carrier protein]  (cytosol)

46. Fatty acid biosynthesis (n-C12:0)
   Acetoacetyl-ACP + 14 H+ + 4 Malonyl-[acyl-carrier protein] + 10 Nicotinamide adenine dinucleotide phosphate - reduced <-> 4 Acyl carrier protein + 4 CO2 + Dodecanoyl-ACP (n-C12:0ACP) + 5 H2O + 10 Nicotinamide adenine dinucleotide phosphate  (cytosol)

47. Acetyl-CoA ACP transacylase, EC 2.3.1.-, 2.3.1.179, 2.3.1.180, 2.3.1.38, 2.3.1.41, 2.3.1.85, 2.3.1.86
   Acyl carrier protein + Acetyl-CoA <-> Acetyl-ACP + Coenzyme A  (cytosol)

48. Beta-ketoacyl-ACP synthase, EC 2.3.1.-, 2.3.1.179, 2.3.1.180, 2.3.1.41, 2.3.1.85, 2.3.1.86
   Acetyl-ACP + H+ + Malonyl-[acyl-carrier protein] <-> Acyl carrier protein + Acetoacetyl-ACP + CO2  (cytosol)

49. Fatty acid biosynthesis (n-C14:0)
   Acetoacetyl-ACP + 17 H+ + 5 Malonyl-[acyl-carrier protein] + 12 Nicotinamide adenine dinucleotide phosphate - reduced <-> 5 Acyl carrier protein + 5 CO2 + 6 H2O + Myristoyl-ACP (n-C14:0ACP) + 12 Nicotinamide adenine dinucleotide phosphate  (cytosol)

50. Fatty acid biosynthesis (n-C14:1)
   Acetoacetyl-ACP + 16 H+ + 5 Malonyl-[acyl-carrier protein] + 11 Nicotinamide adenine dinucleotide phosphate - reduced <-> 5 Acyl carrier protein + 5 CO2 + 6 H2O + 11 Nicotinamide adenine dinucleotide phosphate + Cis-tetradec-7-enoyl-[acyl-carrier protein] (n-C14:1)  (cytosol)

51. Fatty acid biosynthesis (n-C16:0)
   Acetoacetyl-ACP + 20 H+ + 6 Malonyl-[acyl-carrier protein] + 14 Nicotinamide adenine dinucleotide phosphate - reduced <-> 6 Acyl carrier protein + 6 CO2 + 7 H2O + 14 Nicotinamide adenine dinucleotide phosphate + Palmitoyl-ACP (n-C16:0ACP)  (cytosol)

52. Fatty acid biosynthesis (n-C16:1)
   Acetoacetyl-ACP + 19 H+ + 6 Malonyl-[acyl-carrier protein] + 13 Nicotinamide adenine dinucleotide phosphate - reduced <-> 6 Acyl carrier protein + 6 CO2 + 7 H2O + Cis-hexadec-9-enoyl-[acyl-carrier protein] (n-C16:1) + 13 Nicotinamide adenine dinucleotide phosphate  (cytosol)

53. Fatty acid biosynthesis (n-C18:1)
   Acetoacetyl-ACP + 22 H+ + 7 Malonyl-[acyl-carrier protein] + 15 Nicotinamide adenine dinucleotide phosphate - reduced <-> 7 Acyl carrier protein + 7 CO2 + 8 H2O + 15 Nicotinamide adenine dinucleotide phosphate + Cis-octadec-11-enoyl-[acyl-carrier protein] (n-C18:1)  (cytosol)

54. 3-hydroxy-myristoyl-ACP synthesis
   Dodecanoyl-ACP (n-C12:0ACP) + 2 H+ + Malonyl-[acyl-carrier protein] + Nicotinamide adenine dinucleotide phosphate - reduced <-> (R)-3-Hydroxytetradecanoyl-[acyl-carrier protein] + Acyl carrier protein + CO2 + Nicotinamide adenine dinucleotide phosphate  (cytosol)

55. Phosphatidic acid synthase (Ecoli)
   Glycerol 3-phosphate + 0.14 Cis-hexadec-9-enoyl-[acyl-carrier protein] (n-C16:1) + 0.04 Myristoyl-ACP (n-C14:0ACP) + Cis-octadec-11-enoyl-[acyl-carrier protein] (n-C18:1) + 0.72 Palmitoyl-ACP (n-C16:0ACP) + 0.1 Cis-tetradec-7-enoyl-[acyl-carrier protein] (n-C14:1) <-> 2 Acyl carrier protein + 0.02 Phosphatidate (E.coli)  (cytosol)

56. CDP-Diacylglycerol pyrophostatase (Ecoli)
   0.02 CDPdiacylglycerol (E coli) + H2O <-> CMP + 2 H+ + 0.02 Phosphatidate (E.coli)  (cytosol)

57. CDP-Diacylglycerol synthetase (Ecoli)
   CTP + H+ + 0.02 Phosphatidate (E.coli) <-> 0.02 CDPdiacylglycerol (E coli) + Diphosphate  (cytosol)

58. Phosphatidylglycerol synthase (Ecoli)
   0.02 CDPdiacylglycerol (E coli) + Glycerol 3-phosphate <-> CMP + H+ + 0.02 Phosphatidylglycerophosphate (Ecoli)  (cytosol)

59. Phosphatidylglycerol phosphate phosphatase (Ecoli), EC 3.1.3.27
   H2O + 0.02 Phosphatidylglycerophosphate (Ecoli) <-> 0.02 Phosphatidylglycerol (Ecoli) + Phosphate  (cytosol)

60. Cardiolipin Synthase (E.coli)
   0.04 Phosphatidylglycerol (Ecoli) <-> 0.02 Cardiolipin (Ecoli) + Glycerol  (cytosol)

61. Phosphatidylserine syntase (Ecoli)
   0.02 CDPdiacylglycerol (E coli) + L-Serine <-> CMP + H+ + 0.02 Phosphatidylserine (Ecoli)  (cytosol)

62. Phosphatidylserine decarboxylase (Ecoli), EC 4.1.1.65
   H+ + 0.02 Phosphatidylserine (Ecoli) <-> CO2 + 0.02 Phosphatidylethanolamine (ecoli)  (cytosol)

63. Beta-ketoacyl-ACP synthase (2), EC 2.3.1.180
   Acetyl-CoA + H+ + Malonyl-[acyl-carrier protein] <-> Acetoacetyl-ACP + CO2 + Coenzyme A  (cytosol)

64. Malonyl-ACP decarboxylase, EC 4.1.1.87
   H+ + Malonyl-[acyl-carrier protein] <-> Acetyl-ACP + CO2  (cytosol)

65. Acetyl-CoA:oxalate CoA-transferase
   Acetyl-CoA + Oxalate <-> Acetate + Oxalyl-CoA  (cytosol)

66. Acetyl-CoA C-acyltransferase (3-oxovaleryl-CoA)
   Acetyl-CoA + Propanoyl-CoA <-> 3-Ocopentanoyl-CoA + Coenzyme A  (cytosol)

67. 3-hydroxyacyl-CoA dehydrogenase (3-hydroxyacyl-CoA dehydrogenase (3-oxovaleryl-CoA))
   3-Ocopentanoyl-CoA + H+ + Nicotinamide adenine dinucleotide - reduced <-> 3-Hydroxypentoyl-CoA + Nicotinamide adenine dinucleotide  (cytosol)

68. 3-hydroxyacyl-CoA dehydratase (3-hydroxypentanoyl-CoA)
   3-Hydroxypentoyl-CoA <-> H2O + Pent-2-enoyl-CoA  (cytosol)

69. 3-hydroxyacyl-CoA dehydrogenase (3-oxotetradecanoyl-CoA), EC 1.1.1.211, 1.1.1.35
   3-Oxotetradecanoyl-CoA + H+ + Nicotinamide adenine dinucleotide - reduced <-> (S)-3-Hydroxytetradecanoyl-CoA + Nicotinamide adenine dinucleotide  (cytosol)

70. 3-hydroxyacyl-CoA dehydrogenase (3-oxotetradecanoyl-CoA), EC 1.1.1.211, 1.1.1.35
   (S)-3-Hydroxytetradecanoyl-CoA + Nicotinamide adenine dinucleotide <-> 3-Oxotetradecanoyl-CoA + H+ + Nicotinamide adenine dinucleotide - reduced  (cytosol)

71. 3-hydroxyacyl-CoA dehydrogenase (3-oxooctanoyl-CoA), EC 1.1.1.211, 1.1.1.35
   3-Oxooctanoyl-CoA + H+ + Nicotinamide adenine dinucleotide - reduced <-> (S)-3-Hydroxyoctanoyl-CoA + Nicotinamide adenine dinucleotide  (cytosol)

72. 3-hydroxyacyl-CoA dehydratase (3-hydroxyoctanoyl-CoA), EC 4.2.1.17, 4.2.1.74
   (S)-3-Hydroxyoctanoyl-CoA <-> H2O + Trans-Oct-2-enoyl-CoA  (cytosol)

73. Acyl-CoA dehydrogenase (octanoyl-CoA), EC 1.3.3.6, 1.3.8.7, 1.3.8.8, 1.3.99.-, 1.3.99.3
   Flavin adenine dinucleotide oxidized + Octanoyl-CoA (n-C8:0CoA) <-> Flavin adenine dinucleotide reduced + Trans-Oct-2-enoyl-CoA  (cytosol)

74. 3-hydroxyacyl-CoA dehydrogenase (3-oxooctanoyl-CoA), EC 1.1.1.211, 1.1.1.35
   (S)-3-Hydroxyoctanoyl-CoA + Nicotinamide adenine dinucleotide <-> 3-Oxooctanoyl-CoA + H+ + Nicotinamide adenine dinucleotide - reduced  (cytosol)

75. 3-hydroxyacyl-CoA dehydrogenase (3-oxooctadecanoyl-CoA), peroxisomal, EC 1.1.1.35
   3-Oxooctadecanoyl-CoA + H+ + Nicotinamide adenine dinucleotide - reduced <-> (S)-3-Hydroxyoctadecanoyl-CoA + Nicotinamide adenine dinucleotide  (cytosol)

76. 3-hydroxyacyl-CoA dehydrogenase (3-oxooctadecanoyl-CoA), EC 1.1.1.35
   (S)-3-Hydroxyoctadecanoyl-CoA + Nicotinamide adenine dinucleotide <-> 3-Oxooctadecanoyl-CoA + H+ + Nicotinamide adenine dinucleotide - reduced  (cytosol)